One subsystem of iJM658 (AndrasHartmann/OptPipe), a genome-scale metabolic model of an organism or community that the file does not name: 18 reactions.
The model file names no subsystems; reactions are grouped by the subsystem or pathway that their identifiers have in BiGG, VMH, KEGG or MetaCyc, so a group may be only a fragment of its pathway.

reaction | equation | compartment | EC | gene rule | PMID
branched-chain amino acid aminotransferase (ilvE) | L-Glutamate + (S)-3-Methyl-2-oxopentanoic acid <=> 2-Oxoglutarate + L-Isoleucine | cytoplasm | - | - | -
branched-chain amino acid aminotransferase (ilvE) | L-Glutamate + 3-Methyl-2-oxobutanoic acid <=> 2-Oxoglutarate + L-Valine | cytoplasm | - | - | -
branched-chain amino acid aminotransferase (ilvE) | L-Glutamate + 4-Methyl-2-oxopentanoate <=> 2-Oxoglutarate + L-Leucine | cytoplasm | - | - | -
L-3-amino-isobutanoate:2-oxoglutarate aminotransferase | L-Glutamate + (S)-Methylmalonate semialdehyde <=> 2-Oxoglutarate + L-3-Amino-isobutanoate | cytoplasm | - | - | -
aldehyde dehydrogenase (NAD+) | H2O + NAD+ + (S)-Methylmalonate semialdehyde => 2 H+ + NADH + Methylmalonate | cytoplasm | - | - | -
3-hydroxyacyl-CoA dehydrogenase | NAD+ + (2S,3S)-3-Hydroxy-2-methylbutanoyl-CoA <=> H+ + NADH + 2-Methylacetoacetyl-CoA | cytoplasm | - | - | -
(2S,3S)-3-hydroxy-2-methylbutanoyl-CoA:NAD+ oxidoreductase | NAD+ + (2S,3S)-3-Hydroxy-2-methylbutanoyl-CoA <=> H+ + NADH + 2-Methylacetoacetyl-CoA | cytoplasm | 1.1.1.178, 1.1.1.35 | - | -
Propanoyl-CoA:acetyl-CoA C-acyltransferase | Acetyl-CoA + Propanoyl-CoA <=> CoA + 2-Methylacetoacetyl-CoA | cytoplasm | 2.3.1.16, 2.3.1.9 | - | -
malonate-semialdehyde dehydrogenase (acetylating) / methylmalonate-semialdehyde dehydrogenase | NAD+ + CoA + (S)-Methylmalonate semialdehyde => NADH + CO2 + Propanoyl-CoA | cytoplasm | - | - | -
propionyl-CoA carboxylase | ATP + HCO3- + Propanoyl-CoA => ADP + H+ + Orthophosphate + (S)-Methylmalonyl-CoA | cytoplasm | - | - | -
(R)-2-Methyl-3-oxopropanoyl-CoA 2-epimerase | (R)-Methylmalonyl-CoA <=> (S)-Methylmalonyl-CoA | cytoplasm | 5.1.99.1 | - | -
methylmalonyl-CoA mutase | (R)-Methylmalonyl-CoA <=> Succinyl-CoA | cytoplasm | - | - | -
2-methylpropanoyl-CoA:enzyme N6-(dihydrolipoyl)lysine | Dihydrolipoamide + Isobutyryl-CoA <=> CoA + S-(2-Methylpropionyl)-dihydrolipoamide | cytoplasm | - | - | -
3-methylbutanoyl-CoA:enzyme N6-(dihydrolipoyl)lysine | Dihydrolipoamide + 3-Methylbutanoyl-CoA <=> CoA + S-(3-Methylbutanoyl)-dihydrolipoamide-E | cytoplasm | - | - | -
(S)-2-methylbutanoyl-CoA:enzyme N6-(dihydrolipoyl)lysine | Dihydrolipoamide + (S)-2-Methylbutanoyl-CoA <=> CoA + S-(2-Methylbutanoyl)-dihydrolipoamide-E | cytoplasm | - | - | -
(S)-3-Hydroxyisobutyryl-CoA hydro-lyase | H2O + 2-Methylprop-2-enoyl-CoA <=> (S)-3-Hydroxyisobutyryl-CoA | cytoplasm | 4.2.1.17 | - | -
(S)-3-Hydroxyisobutyryl-CoA hydrolase | H2O + (S)-3-Hydroxyisobutyryl-CoA => H+ + CoA + 3-Hydroxy-2-methylpropanoate | cytoplasm | 3.1.2.4 | - | -
(2S,3S)-3-Hydroxy-2-methylbutanoyl-CoA hydro-liase | (2S,3S)-3-Hydroxy-2-methylbutanoyl-CoA <=> H2O + 2-Methylbut-2-enoyl-CoA | cytoplasm | 4.2.1.17 | - | -

Subsystem: Valine, leucine and isoleucine degradation